One subsystem of Arnold2014_fum2_Cold_Loopless_Rmin (HAHerrmann/FluxSamplingCol0Fum2), a genome-scale metabolic model of Arabidopsis thaliana: 4 reactions and 13 genes.

- ATP + 3-Phosphoglycerate <-> ADP + 3-Phospho-D-glyceroyl phosphate in the chloroplast. PGA kinase (EC 2.7.2.3), encoded by PGK1 [AT3G12780] or AT1G56190.
- Glyceraldehyde 3-phosphate <-> Dihydroxyacetone phosphate in the chloroplast. TP isomerase (EC 5.3.1.1), encoded by 2*(TPI [AT3G55440] or TIM [AT2G21170]).
- Dihydroxyacetone phosphate + Glyceraldehyde 3-phosphate <-> Fructose 1,6-bisphosphate in the chloroplast. FBP aldolase (EC 4.1.2.13), encoded by 4*(PDE345 [AT2G01140] or FBA5 [AT4G26530] or FBA8 [AT3G52930] or FBA2 [AT4G38970] or FBA4 [AT5G03690] or FBA1 [AT2G21330]).
- Fructose 1,6-bisphosphate + H2O, water -> Orthophosphate + Fructose 6-phosphate in the chloroplast. FBPase_h (EC 3.1.3.11), encoded by 4*(HCEF1 [AT3G54050]).

Subsystem: Calvin-Benson cycle, glycolysis